KBase model GCF_000011465.1: Fatty acid biosynthesis
Organism: Prochlorococcus marinus subsp. pastoris str. CCMP1986
29 reactions and 9 genes.
The model file names no subsystems; reactions are grouped by the subsystem or pathway that their identifiers have in BiGG, VMH, KEGG or MetaCyc, so a group may be only a fragment of its pathway.

1. biotin-carboxyl-carrier-protein:carbon-dioxide ligase (ADP-forming) (rxn06672_c0), EC 6.3.4.14
   ATP + H2CO3 + Holo-[carboxylase] <=> ADP + Phosphate + H+ + Carboxybiotin-carboxyl-carrier protein  (cytosol)
   Genes: TX50_RS00150 and TX50_RS00320

2. Dodecanoyl-[acyl-carrier protein]:malonyl-CoA C-acyltransferase(decarboxylating, oxoacyl- and enoyl-reducing) (rxn05324_c0), EC 1.3.1.9, 2.3.1.86
   NADH + 2 H+ + (2E)-Dodecenoyl-[acp] => NAD + Dodecanoyl-ACP  (cytosol)
   Genes: TX50_RS01465

3. dodecanoyl-[acyl-carrier-protein]:malonyl-[acyl-carrier-protein] C-acyltransferase (decarboxylating) (rxn05345_c0), EC 2.3.1.179, 2.3.1.180, 2.3.1.41
   Dodecanoyl-ACP + Malonyl-acyl-carrierprotein- => CO2 + 3-oxotetradecanoyl-acp + ACP  (cytosol)
   Genes: TX50_RS08610 and TX50_RS00715

4. (3R)-3-Hydroxytetradecanoyl-[acyl-carrier-protein]:NADP+ oxidoreductase (rxn05342_c0), EC 1.1.1.100, 2.3.1.85, 2.3.1.86
   NADP + HMA <=> NADPH + 3-oxotetradecanoyl-acp  (cytosol)
   Genes: TX50_RS03355 and TX50_RS02440

5. [Acyl-carrier-protein] acetyltransferase (rxn05458_c0)
   CoA + H+ + hexadecanoyl-acp <=> Palmitoyl-CoA + ACP  (cytosol)
   Genes: TX50_RS00720

6. Malonyl-CoA:[acyl-carrier-protein] S-malonyltransferase (rxn05465_c0), EC 2.3.1.39, 2.3.1.85, 2.3.1.86
   H+ + Malonyl-CoA + ACP <=> CoA + Malonyl-acyl-carrierprotein-  (cytosol)
   Genes: TX50_RS00720

7. butyryl-[acyl-carrier protein]:malonyl-[acyl-carrier-protein] C-acyltransferase (decarboxylating) (rxn05346_c0), EC 2.3.1.179, 2.3.1.180, 2.3.1.41
   Butyryl-ACP + Malonyl-acyl-carrierprotein- => CO2 + 3-Oxohexanoyl-[acp] + ACP  (cytosol)
   Genes: TX50_RS08610 and TX50_RS00715

8. (3R)-3-Hydroxyhexanoyl-[acyl-carrier-protein]:NADP+ oxidoreductase (rxn05337_c0), EC 1.1.1.100, 2.3.1.85, 2.3.1.86
   NADP + D-3-Hydroxyhexanoyl-[acp] <=> NADPH + 3-Oxohexanoyl-[acp]  (cytosol)
   Genes: TX50_RS03355 and TX50_RS02440

9. acetyl-CoA:[acyl-carrier-protein] S-acetyltransferase (rxn05349_c0), EC 2.3.1.179, 2.3.1.180, 2.3.1.38
   Acetyl-CoA + ACP <=> CoA + Acetyl-ACP  (cytosol)
   Genes: TX50_RS08610 and TX50_RS00715

10. Acyl-[acyl-carrier-protein]:malonyl-[acyl-carrier-protein] C-acyltransferase (decarboxylating) (rxn05347_c0), EC 2.3.1.179, 2.3.1.180, 2.3.1.41
   Malonyl-acyl-carrierprotein- + Acetyl-ACP => CO2 + Acetoacetyl-ACP + ACP  (cytosol)
   Genes: TX50_RS08610 and TX50_RS00715

11. (3R)-3-Hydroxybutanoyl-[acyl-carrier protein]:NADP+ oxidoreductase (rxn05339_c0), EC 1.1.1.100, 2.3.1.85, 2.3.1.86
   NADP + (R)-3-Hydroxybutanoyl-[acyl-carrier protein] <=> NADPH + Acetoacetyl-ACP  (cytosol)
   Genes: TX50_RS03355 and TX50_RS02440

12. fatty-acyl-ACP synthase (n-C14:0ACP), mitochondrial (rxn09436_c0)
   H2O + 2 NADP + CO2 + Myristoyl-ACP + ACP => 2 NADPH + 2 H+ + Dodecanoyl-ACP + Malonyl-acyl-carrierprotein-  (cytosol)

13. hexanoyl-[acyl-carrier protein]:malonyl-[acyl-carrier-protein] C-acyltransferase (decarboxylating) (rxn05350_c0), EC 2.3.1.179, 2.3.1.180, 2.3.1.41
   H+ + Hexanoyl-ACP + Malonyl-acyl-carrierprotein- => CO2 + 3-oxooctanoyl-acp + ACP  (cytosol)
   Genes: TX50_RS08610 and TX50_RS00715

14. (3R)-3-Hydroxyoctanoyl-[acyl-carrier-protein]:NADP+ oxidoreductase (rxn05341_c0), EC 1.1.1.100, 2.3.1.85, 2.3.1.86
   NADP + (R)-3-Hydroxyoctanoyl-[acyl-carrier protein] <=> NADPH + H+ + 3-oxooctanoyl-acp  (cytosol)
   Genes: TX50_RS03355 and TX50_RS02440

15. Decanoyl-[acyl-carrier protein]:malonyl-[acyl-carrier-protein] C-acyltransferase (decarboxylating) (rxn05348_c0), EC 2.3.1.179, 2.3.1.180, 2.3.1.41
   Decanoyl-ACP + Malonyl-acyl-carrierprotein- => CO2 + 3-oxododecanoyl-acp + ACP  (cytosol)
   Genes: TX50_RS08610 and TX50_RS00715

16. (3R)-3-Hydroxydodecanoyl-[acyl-carrier-protein]:NADP+ oxidoreductase (rxn05340_c0), EC 1.1.1.100, 2.3.1.85, 2.3.1.86
   NADP + D-3-Hydroxydodecanoyl-[acp] <=> NADPH + 3-oxododecanoyl-acp  (cytosol)
   Genes: TX50_RS03355 and TX50_RS02440

17. Tetradecanoyl-[acyl-carrier protein]:malonyl-[acyl-carrier-protein] C-acyltransferase (decarboxylating) (rxn05344_c0), EC 2.3.1.179, 2.3.1.180, 2.3.1.41
   Myristoyl-ACP + Malonyl-acyl-carrierprotein- => CO2 + 3-oxohexadecanoyl-acp + ACP  (cytosol)
   Genes: TX50_RS08610 and TX50_RS00715

18. (3R)-3-Hydroxypalmitoyl-[acyl-carrier-protein]:NADP+ oxidoreductase (rxn05336_c0), EC 1.1.1.100, 2.3.1.85, 2.3.1.86
   NADP + R-3-hydroxypalmitoyl-acyl-carrierprotein- <=> NADPH + 3-oxohexadecanoyl-acp  (cytosol)
   Genes: TX50_RS03355 and TX50_RS02440

19. Octanoyl-[acyl-carrier protein]:malonyl-[acyl-carrier-protein] C-acyltransferase (decarboxylating) (rxn05343_c0), EC 2.3.1.179, 2.3.1.180, 2.3.1.41
   Octanoyl-ACP + Malonyl-acyl-carrierprotein- => CO2 + 3-oxodecanoyl-acp + ACP  (cytosol)
   Genes: TX50_RS08610 and TX50_RS00715

20. (3R)-3-Hydroxydecanoyl-[acyl-carrier-protein]:NADP+ oxidoreductase (rxn05338_c0), EC 1.1.1.100, 2.3.1.85, 2.3.1.86
   NADP + (R)-3-Hydroxydecanoyl-[acyl-carrier protein] <=> NADPH + H+ + 3-oxodecanoyl-acp  (cytosol)
   Genes: TX50_RS03355 and TX50_RS02440

21. Decanoyl-[acyl-carrier protein]:malonyl-CoA C-acyltransferase(decarboxylating, oxoacyl- and enoyl-reducing) (rxn05327_c0), EC 1.3.1.9, 2.3.1.86
   NADH + 2 H+ + (2E)-Decenoyl-[acp] => NAD + Decanoyl-ACP  (cytosol)
   Genes: TX50_RS01465

22. Butyryl-[acyl-carrier protein]:malonyl-CoA C-acyltransferase(decarboxylating, oxoacyl- and enoyl-reducing) (rxn05322_c0), EC 1.3.1.9, 2.3.1.86
   NADH + 2 H+ + But-2-enoyl-[acyl-carrier protein] => NAD + Butyryl-ACP  (cytosol)
   Genes: TX50_RS01465

23. rxn07579 (rxn07579_c0), EC 1.3.1.-, 1.3.1.9
   NADH + H+ + (2E)-Octadecenoyl-[acp] <=> NAD + Stearoyl-[acyl-carrier protein]  (cytosol)
   Genes: TX50_RS01465

24. fatty-acid--CoA ligase (hexadecenoate), peroxisomal (rxn09450_c0)
   ATP + CoA + hexadecenoate => PPi + AMP + Hexadecenoyl-CoA  (cytosol)
   Genes: TX50_RS02160

25. Octanoyl-[acyl-carrier protein]:malonyl-CoA C-acyltransferase(decarboxylating, oxoacyl- and enoyl-reducing) (rxn05325_c0), EC 1.3.1.9, 2.3.1.86
   NADH + H+ + (2E)-Octenoyl-[acp] => NAD + Octanoyl-ACP  (cytosol)
   Genes: TX50_RS01465

26. Palmitate:CoA ligase (AMP-forming) (rxn00947_c0), EC 6.2.1.3
   ATP + CoA + Palmitate => PPi + AMP + H+ + Palmitoyl-CoA  (cytosol)
   Genes: TX50_RS02160

27. Hexadecanoyl-[acyl-carrier protein]:malonyl-CoA C-acyltransferase(decarboxylating, oxoacyl- and enoyl-reducing) (rxn05328_c0), EC 1.3.1.9, 2.3.1.86
   NADH + H+ + (2E)-Hexadecenoyl-[acp] => NAD + hexadecanoyl-acp  (cytosol)
   Genes: TX50_RS01465

28. Tetradecanoyl-[acyl-carrier protein]:malonyl-CoA C-acyltransferase(decarboxylating, oxoacyl- and enoyl-reducing) (rxn05323_c0), EC 1.3.1.9, 2.3.1.86
   NADH + 2 H+ + (2E)-Tetradecenoyl-[acp] => NAD + Myristoyl-ACP  (cytosol)
   Genes: TX50_RS01465

29. Hexanoyl-[acyl-carrier protein]:malonyl-CoA C-acyltransferase(decarboxylating, oxoacyl- and enoyl-reducing) (rxn05326_c0), EC 1.3.1.9, 2.3.1.86
   NADH + H+ + (2E)-Hexenoyl-[acp] => NAD + Hexanoyl-ACP  (cytosol)
   Genes: TX50_RS01465